Dimethyl Sulfoxide Electron Transfer (SMP0464827)

Organism: Fusobacterium periodonticum 1_1_41FAA
Category: Metabolite Pathway / Metabolic
Propagated by homology from SMP0001906

Description:
The pathway can start in various spots. First step in this case starts with NADH interacting with a menaquinone oxidoreductase resulting in the release of a NADH and a hydrogen Ion, at the same time in the inner membrane a menaquinone interacts with 2 electrons and 2 hydrogen ions thus releasing a menaquinol. This allows for 4 hydrogen ions to be transferred from the cytosol to the periplasmic space. The menaquinol then interacts with a dimethyl sulfoxide reductase resulting in the release of 2 hydrogen ion and 2 electrons. At the same time dimethyl sulfoxide and 2 hydrogen ions interact with the enzyme resulting in the release of a dimethyl sulfide and a water molecule, this reaction happening in the periplasmic space. The second set of reactions starts with a hydrogen interacting with a menaquinone oxidoreductase resulting in the release of two electrons being released into the inner membrane which then react with with 2 hydrogen ion and a menaquinone to produce a menaquinol. This menaquinol then reacts with a trimethylamine N-oxide reductase following the same steps as mentioned before. The third set of reactions starts with with formate interacting with a formate dehydrogenase-O resulting in a release of carbon dioxide and a hydrogen ion, this releases 2 electrons that interact with a menaquinone and two hydrogen ions. This releases a menaquinol which then reacts with a trimethylamine N-oxide reductase following the same steps as mentioned before